Lactobacillus plantarum strain BDGP2 (Tjmoutinho/Lactobacillus): Pyruvate metabolism
Organism: Lactiplantibacillus plantarum
9 reactions and 20 genes.
The model file names no subsystems; reactions are grouped by the subsystem or pathway that their identifiers have in BiGG, VMH, KEGG or MetaCyc, so a group may be only a fragment of its pathway.

1. (R)-Lactate:ferricytochrome-c 2-oxidoreductase, EC 1.1.2.4
   2 Cytochrome c3+ + D-Lactate <=> Pyruvate + 2 H+ + 2 Cytochrome c2+  (cytosol)
   Genes: 1590_._549_._peg_._21 or 1590_._549_._peg_._658

2. Pyruvate:oxygen 2-oxidoreductase (phosphorylating), EC 1.2.3.3
   O2 + Phosphate + Pyruvate + H+ => CO2 + H2O2 + Acetylphosphate  (cytosol)
   Genes: 1590_._549_._peg_._1 or 1590_._549_._peg_._1759 or 1590_._549_._peg_._2577 or 1590_._549_._peg_._2579 or 1590_._549_._peg_._3

3. ATP:pyruvate,water phosphotransferase, EC 2.7.9.2
   H2O + ATP + Pyruvate => Phosphate + AMP + Phosphoenolpyruvate + 3 H+  (cytosol)
   Genes: 1590_._549_._peg_._770

4. (R)-Lactate:NAD+ oxidoreductase, EC 1.1.1.28
   NAD + D-Lactate <=> NADH + Pyruvate + H+  (cytosol)
   Genes: (1590_._549_._peg_._21 or 1590_._549_._peg_._658) or (1590_._549_._peg_._21 or 1590_._549_._peg_._658)

5. (S)-Lactate:ferricytochrome-c 2-oxidoreductase, EC 1.1.2.3
   2 Cytochrome c3+ + L-Lactate <=> Pyruvate + 2 H+ + 2 Cytochrome c2+  (cytosol)
   Genes: 1590_._549_._peg_._1386 or 1590_._549_._peg_._1578 or 1590_._549_._peg_._3013 or 1590_._549_._peg_._3174 or 1590_._549_._peg_._386

6. Acetyl-CoA:formate C-acetyltransferase, EC 2.3.1.54
   Acetyl-CoA + Formate <=> CoA + Pyruvate  (cytosol)
   Genes: (1590_._549_._peg_._1735 or 1590_._549_._peg_._2361) or (1590_._549_._peg_._1733 or 1590_._549_._peg_._2362)

7. oxaloacetate carboxy-lyase (pyruvate-forming), EC 1.1.1.38, 1.1.1.40, 4.1.1.112
   Oxaloacetate + H+ => CO2 + Pyruvate  (cytosol)
   Genes: 1590_._549_._peg_._926

8. (S)-malate:NAD+ oxidoreductase (decarboxylating), EC 1.1.1.38, 1.1.1.39
   NAD + L-Malate => NADH + CO2 + Pyruvate  (cytosol)
   Genes: 1590_._549_._peg_._1563

9. (S)-Malate:NADP+ oxidoreductase(oxaloacetate-decarboxylating), EC 1.1.1.40
   NADP + L-Malate => NADPH + CO2 + Pyruvate  (cytosol)
   Genes: 1590_._549_._peg_._1575